# Triacylglycerol Degradation TG(22:1(13Z)/18:2(9Z,12Z)/16:0) (SMP0014101, PW014965)

Organism: Arabidopsis thaliana
Category: Metabolite Pathway / Metabolic

## Reactions
1. Water + TG(22:1(13Z)/18:2(9Z,12Z)/16:0) => DG(22:1(13Z)/18:2(9Z,12Z)/0:0) + Palmitic acid + Hydrogen Ion; enzyme: triacylglycerol lipase (SDP1); EC 3.1.1.3
2. DG(22:1(13Z)/18:2(9Z,12Z)/0:0) + Water => Hydrogen Ion + MG(0:0/18:2(9Z,12Z)/0:0) + Erucic acid; enzyme: diglyceride lipase (?); EC 3.1.1.34/3.1.1.79
3. MG(0:0/18:2(9Z,12Z)/0:0) => MG(18:2(9Z,12Z)/0:0/0:0); spontaneous
4. Water + MG(18:2(9Z,12Z)/0:0/0:0) => Glycerol + Linoleic acid + Hydrogen Ion; enzyme: acylhydrolase (DSEL); EC 3.1.1.23
5. Glycerol + Adenosine triphosphate <=> Adenosine diphosphate + Hydrogen Ion + Glycerol 3-phosphate; enzyme: glycerol kinase (NHO1); EC 2.7.1.30
6. Transport: Glycerol 3-phosphate [Cytosol] => Glycerol 3-phosphate [Mitochondrial Inner Membrane]; transporter: glycerol 3-phosphate transporter (?)
7. Glycerol 3-phosphate + an electron-transfer quinone => Glycerone phosphate + electron-transfer quinol; enzyme: glycerol-3-phosphate dehydrogenase (SDP6); EC 1.1.5.3

## Linked pathways
diacylglycerol and triacylglycerol biosynthesis via TG(22:1(13Z)/18:2(9Z,12Z)/16:0)

## Proteins
glycerol kinase (NHO1, Q9M8L4); acylhydrolase (DSEL, O49523); glycerol 3-phosphate transporter (?, Z0Z000); glycerol-3-phosphate dehydrogenase (SDP6, Q9SS48); diglyceride lipase (?, Z0Z000); triacylglycerol lipase (SDP1, Q9LZA6)

## Metabolites
Adenosine diphosphate; Adenosine triphosphate; DG(22:1(13Z)/18:2(9Z,12Z)/0:0); Erucic acid; Glycerol; Glycerol 3-phosphate; Glycerone phosphate; Hydrogen Ion; Linoleic acid; MG(0:0/18:2(9Z,12Z)/0:0); MG(18:2(9Z,12Z)/0:0/0:0); Palmitic acid; TG(22:1(13Z)/18:2(9Z,12Z)/16:0); Water; an electron-transfer quinone; electron-transfer quinol

## Description
In higher plants, the primary seed storage reserve is triacylglycerol rather than carbohydrates. Thus, triacylglycerol degradation is an important pathway from which plants obtain energy for growth. First, triacylglycerol lipase, an enzyme localized to the oil body (storage vacuole) membrane, catalyzes the conversion of a triglyceride into a 1,2-diglyceride. Second, the predicted enzyme diglyceride lipase (coloured orange in the image) is theorized to catalyze the conversion of a 1,2-diglyceride iinto a 2-acylglycerol. Third, a 2-acylglycerol is spontaneously converted into a 1-monoglyceride. Fourth, acylhydrolase catalyzes the conversion of a 1-monoglyceride into glycerol. Fifth, glycerol kinase catalyzes the conversion of glycerol into glycerol 3-phosphate. Sixth, glycerol-3-phosphate dehydrogenase (coloured dark green in the image), localized to the mitochondrial inner membrane, catalyzes the conversion of glycerol 3-phosphate into glycerone phosphate.

## References
PMID 22303259, PMID 21477884, PMID 14756771, PMID 12586344, PMID 11130712, PMID 27862469, PMID 11130713